One subsystem of Lactobacillus parabuchneri strain FAM21823 (Tjmoutinho/Lactobacillus), a genome-scale metabolic model of Lentilactobacillus parabuchneri: 11 reactions and 13 genes.
The model file names no subsystems; reactions are grouped by the subsystem or pathway that their identifiers have in BiGG, VMH, KEGG or MetaCyc, so a group may be only a fragment of its pathway.

1. N-Ribosylnicotinamide:orthophosphate ribosyltransferase, EC 2.4.2.1
   Phosphate + N-Ribosylnicotinamide <-> H+ + Nicotinamide + Ribose 1-phosphate  (cytosol)
   Genes: 152331_._17_._peg_._1749

2. Nicotinamide amidohydrolase, EC 3.5.1.19, 3.5.1.4
   H2O + Nicotinamide -> NH3 + Niacin  (cytosol)
   Genes: 152331_._17_._peg_._2077

3. Nicotinate D-ribonucleoside:orthophosphate ribosyltransferase, EC 2.4.2.1
   Phosphate + Nicotinate D-ribonucleoside <-> H+ + Niacin + Ribose 1-phosphate  (cytosol)
   Genes: 152331_._17_._peg_._1749

4. Nicotinate D-ribonucleotide:diphosphate phosphoribosyltransferase, EC 2.4.2.11
   PPi + Nicotinate ribonucleotide <-> PRPP + Niacin  (cytosol)
   Genes: 152331_._17_._peg_._1935 or 152331_._17_._peg_._385

5. Nicotinate-nucleotide:pyrophosphate phosphoribosyltransferase (carboxylating), EC 2.4.2.19
   H+ + PRPP + Quinolinate -> CO2 + PPi + Nicotinate ribonucleotide  (cytosol)
   Genes: 152331_._17_._peg_._891 or 152331_._17_._peg_._1733

6. ATP:nicotinamide-nucleotide adenylyltransferase, EC 2.7.7.1, 2.7.7.18
   ATP + Nicotinate ribonucleotide <-> PPi + Deamido-NAD  (cytosol)
   Genes: 152331_._17_._peg_._2222 or 152331_._17_._peg_._2222

7. deamido-NAD+:ammonia ligase (AMP-forming), EC 6.3.1.5, 6.3.5.1
   ATP + NH3 + Deamido-NAD -> NAD + PPi + AMP + 2 H+  (cytosol)
   Genes: 152331_._17_._peg_._1936

8. NADPH:NAD+ oxidoreductase (B-specific), EC 1.6.1.1, 1.6.1.2, 1.6.1.3
   NAD + NADPH <-> NADH + NADP  (cytosol)
   Genes: (152331_._17_._peg_._1580 or 152331_._17_._peg_._1581) or 152331_._17_._peg_._1582

9. ATP:N-ribosylnicotinamide 5'-phosphotransferase, EC 2.7.1.22
   ATP + N-Ribosylnicotinamide <-> ADP + H+ + Nicotinamide ribonucleotide  (cytosol)
   Genes: 152331_._17_._peg_._2440

10. ATP:nicotinamide-nucleotide adenylyltransferase, EC 2.7.7.1, 2.7.7.18
   ATP + Nicotinamide ribonucleotide <-> NAD + PPi  (cytosol)
   Genes: 152331_._17_._peg_._2222

11. ATP:NAD+ 2'-phosphotransferase, EC 2.7.1.23
   ATP + NAD <-> NADP + ADP + H+  (cytosol)
   Genes: 152331_._17_._peg_._287

Subsystem: Nicotinate and nicotinamide metabolism